Cardiolipin Biosynthesis CL(16:0/16:0/18:1(9Z)/20:4(5Z,8Z,11Z,14Z)) (SMP0027000, PW027877)

Organism: Homo sapiens
Category: Metabolite Pathway / Metabolic

Summary
Cardiolipin (CL) is an important component of the inner mitochondrial membrane where it constitutes about 20% of the total lipid composition. It is essential for the optimal function of numerous enzymes that are involved in mitochondrial energy metabolism. (Wikipedia) Cardiolipin biosynthesis occurs mainly in the mitochondria, but there also exists an alternative synthesis route for CDP-diacylglycerol that takes place in the endoplasmic reticulum. This second route may supplement this pathway. All membrane-localized enzymes are coloured dark green in the image. First, dihydroxyacetone phosphate (or glycerone phosphate) from glycolysis is used by the cytosolic enzyme glycerol-3-phosphate dehydrogenase [NAD(+)] to synthesize sn-glycerol 3-phosphate. Second, the mitochondrial outer membrane enzyme glycerol-3-phosphate acyltransferase esterifies an acyl-group to the sn-1 position of sn-glycerol 3-phosphate to form 1-acyl-sn-glycerol 3-phosphate (lysophosphatidic acid or LPA). Third, the enzyme 1-acyl-sn-glycerol-3-phosphate acyltransferase converts LPA into phosphatidic acid (PA or 1,2-diacyl-sn-glycerol 3-phosphate) by esterifying an acyl-group to the sn-2 position of the glycerol backbone. PA is then transferred to the inner mitochondrial membrane to continue cardiolipin synthesis. Fourth, magnesium-dependent phosphatidate cytidylyltransferase catalyzes the conversion of PA into CDP-diacylglycerol. Fifth, CDP-diacylglycerol--glycerol-3-phosphate 3-phosphatidyltransferase synthesizes phosphatidylglycerophosphate (PGP). Sixth, phosphatidylglycerophosphatase and protein-tyrosine phosphatase dephosphorylates PGP to form phosphatidylglycerol (PG). Last, cardiolipin synthase catalyzes the synthesis of cardiolipin by transferring a phosphatidyl group from a second CDP-diacylglycerol to PG. It requires a divalent metal cation cofactor.

Proteins
Phosphatidate cytidylyltransferase 2 (CDS2, O95674); Cardiolipin synthase (CRLS1, Q9UJA2); CDP-diacylglycerol--glycerol-3-phosphate 3-phosphatidyltransferase, mitochondrial (PGS1, Q32NB8); Glycerol-3-phosphate acyltransferase 1, mitochondrial (GPAM, Q9HCL2); Glycerol-3-phosphate dehydrogenase [NAD(+)], cytoplasmic (GPD1, P21695); Phosphatidylglycerophosphatase and protein-tyrosine phosphatase 1 (PTPMT1, Q8WUK0); 1-acyl-sn-glycerol-3-phosphate acyltransferase epsilon (AGPAT5, Q9NUQ2)

Metabolites
CDP-DG(16:0/16:0); CDP-DG(18:1(9Z)/20:4(5Z,8Z,11Z,14Z)); CL(16:0/16:0/18:1(9Z)/20:4(5Z,8Z,11Z,14Z)); Coenzyme A; Cytidine monophosphate; Cytidine triphosphate; Dihydroxyacetone phosphate; Glycerol 3-phosphate; Hydrogen Ion; LPA(16:0/0:0); NAD; NADH; PA(16:0/16:0); PG(16:0/16:0); PGP(16:0/16:0); Palmityl-CoA; Phosphate; Pyrophosphate; Water

Reactions
1. NADH + Dihydroxyacetone phosphate + Hydrogen Ion => NAD + Glycerol 3-phosphate; catalyst: Glycerol-3-phosphate dehydrogenase [NAD(+)], cytoplasmic (GPD1)
2. Palmityl-CoA + Glycerol 3-phosphate => Coenzyme A + LPA(16:0/0:0); catalyst: Glycerol-3-phosphate acyltransferase 1, mitochondrial (GPAM)
3. Palmityl-CoA + LPA(16:0/0:0) => Coenzyme A + PA(16:0/16:0); catalyst: 1-acyl-sn-glycerol-3-phosphate acyltransferase epsilon (AGPAT5)
4. Cytidine triphosphate + PA(16:0/16:0) => Pyrophosphate + CDP-DG(16:0/16:0); catalyst: Phosphatidate cytidylyltransferase 2 (CDS2); EC 2.7.7.41
5. Glycerol 3-phosphate + CDP-DG(16:0/16:0) => Cytidine monophosphate + PGP(16:0/16:0); catalyst: CDP-diacylglycerol--glycerol-3-phosphate 3-phosphatidyltransferase, mitochondrial (PGS1); EC 2.7.8.5
6. Water + PGP(16:0/16:0) => PG(16:0/16:0) + Phosphate; catalyst: Phosphatidylglycerophosphatase and protein-tyrosine phosphatase 1 (PTPMT1)
7. PG(16:0/16:0) + CDP-DG(18:1(9Z)/20:4(5Z,8Z,11Z,14Z)) => Cytidine monophosphate + CL(16:0/16:0/18:1(9Z)/20:4(5Z,8Z,11Z,14Z)); catalyst: Cardiolipin synthase (CRLS1)

Linked pathways
Glycolysis via Dihydroxyacetone phosphate

References
PMID 16678169, PMID 21173190, PMID 22409430, PMID 18238778, PMID 16460752, PMID 24549054, PMID 7772607, PMID 14702039, PMID 17974005